One subsystem of KBase model GCF_000817955.1, a genome-scale metabolic model of Geobacter pickeringii: 6 reactions and 8 genes.
The model file names no subsystems; reactions are grouped by the subsystem or pathway that their identifiers have in BiGG, VMH, KEGG or MetaCyc, so a group may be only a fragment of its pathway.

1. dTTP:alpha-D-glucose-1-phosphate thymidylyltransferase, EC 2.7.7.24
   Glucose-1-phosphate + TTP <=> PPi + dTDPglucose  (cytosol)
   Genes: GPICK_RS05295
   KEGG R02328

2. dTDPglucose 4,6-hydro-lyase, EC 4.2.1.46
   dTDPglucose => H2O + dTDP-4-oxo-6-deoxy-D-glucose  (cytosol)
   Genes: GPICK_RS11740
   KEGG R06513

3. dTDP-4-dehydro-6-deoxy-D-glucose 3,5-epimerase, EC 5.1.3.13
   dTDP-4-oxo-6-deoxy-D-glucose <=> dTDP-4-oxo-L-rhamnose  (cytosol)
   Genes: GPICK_RS05300 and GPICK_RS13260
   KEGG R06514

4. dTDP-6-deoxy-L-mannose:NADP+ 4-oxidoreductase, EC 1.1.1.133
   NADP + dTDP-rhamnose <=> NADPH + H+ + dTDP-4-oxo-L-rhamnose  (cytosol)
   Genes: GPICK_RS13255 and GPICK_RS11735
   KEGG R02777

5. 1D-myo-Inositol 3-phosphate phosphohydrolase, EC 3.1.3.25
   H2O + Inositol 3-phosphate => Phosphate + L-Inositol  (cytosol)
   Genes: GPICK_RS12115
   KEGG R01187

6. ATP:D-glucose 6-phosphotransferase, EC 2.7.1.1, 2.7.1.2
   ATP + D-Glucose <=> ADP + H+ + D-glucose-6-phosphate  (cytosol)
   Genes: GPICK_RS08090
   KEGG R00299

Subsystem: Streptomycin biosynthesis